Path2Models BMID000000142671: Galactose metabolism
Organism: Bacillus subtilis BEST7613
24 reactions and 24 genes.
The model assigns no subsystems; reactions are grouped by the KEGG pathway of their KEGG reaction, so a group may be only a fragment of its pathway. Arrows are two-way because the pipeline did not curate directions.

- alpha-D-glucose 6-phosphate(2-) <-> alpha-D-glucose 1-phosphate(2-) in the intracellular. alpha-D-Glucose 1-phosphate 1,6-phosphomutase (EC 5.4.2.10, 5.4.2.2, 5.4.2.5, 5.4.2.6, 5.4.2.8), encoded by BEST7613_0921 or BEST7613_4440.
- H(+) + diphosphate(3-) + UDP-D-glucose(2-) <-> H(+) + UTP (3-) + alpha-D-glucose 1-phosphate(2-) in the intracellular. UTP:alpha-D-glucose-1-phosphate uridylyltransferase (EC 2.7.7.9), encoded by BEST7613_3541 or BEST7613_6220 or BEST7613_6713.
- alpha-D-galactose 1-phosphate(2-) + UDP-D-glucose(2-) <-> alpha-D-glucose 1-phosphate(2-) + UDP-alpha-D-galactose in the intracellular. UDP-glucose:alpha-D-galactose-1-phosphate uridylyltransferase (EC 2.7.7.12), encoded by BEST7613_6970.
- UDP-D-glucose(2-) <-> UDP-alpha-D-galactose in the intracellular. UDP-glucose 4-epimerase (EC 5.1.3.2), encoded by BEST7613_1700 or BEST7613_1713 or BEST7613_2775 or BEST7613_7038.
- H(+) + diphosphate(3-) + UDP-alpha-D-galactose <-> H(+) + UTP (3-) + alpha-D-galactose 1-phosphate(2-) in the intracellular. UTP:alpha-D-galactose-1-phosphate uridylyltransferase (EC 2.7.7.10), encoded by BEST7613_6970.
- H(+) + alpha-D-galactose 1-phosphate(2-) + ADP <-> ATP + D-galactopyranose in the intracellular. ATP:D-galactose 1-phosphotransferase (EC 2.7.1.6), encoded by BEST7613_6971.
- raffinose + D-galactopyranose <-> stachyose + H2O in the intracellular. R03634 (EC 3.2.1.22), encoded by BEST7613_0705 or BEST7613_5349.
- stachyose + H2O <-> beta-D-fructofuranose + manninotriose in the intracellular. Stachyose fructohydrolase (EC 3.2.1.26), encoded by BEST7613_6955.
- melibiose + D-galactopyranose <-> manninotriose + H2O in the intracellular. R05549 (EC 3.2.1.22), encoded by BEST7613_0705 or BEST7613_5349.
- sucrose + H2O <-> beta-D-fructofuranose + D-glucopyranose in the intracellular. sucrose glucohydrolase (EC 3.2.1.10, 3.2.1.20, 3.2.1.26, 3.2.1.48), encoded by BEST7613_6265 or BEST7613_0283 or BEST7613_6600.
- H2O + raffinose <-> melibiose + beta-D-fructofuranose in the intracellular. Raffinose fructohydrolase (EC 3.2.1.26), encoded by BEST7613_6955.
- melibiose + H2O <-> D-glucopyranose + D-galactopyranose in the intracellular. melibiose galactohydrolase (EC 3.2.1.20, 3.2.1.22), encoded by BEST7613_0705 or BEST7613_5349.
- H2O + raffinose <-> sucrose + D-galactopyranose in the intracellular. Raffinose galactohydrolase (EC 3.2.1.22), encoded by BEST7613_0705 or BEST7613_5349.
- H2O + 3-beta-D-galactosyl-sn-glycerol <-> alditol + D-galactopyranose in the intracellular. Galactosylglycerol galactohydrolase (EC 3.2.1.22), encoded by BEST7613_0705 or BEST7613_5349.
- H2O + Epimelibiose <-> D-mannopyranose + D-galactopyranose in the intracellular. Epimelibiose galactohydrolase (EC 3.2.1.22), encoded by BEST7613_0705 or BEST7613_5349.
- H2O + 1-O-β-D-glucopyranosyl-D-mannitol <-> D-glucitol + D-galactopyranose in the intracellular. Melibiitol galactohydrolase (EC 3.2.1.22), encoded by BEST7613_0705 or BEST7613_5349.
- H2O + alpha-D-galactosyl-(1->3)-1D-myo-inositol <-> myo-inositol + D-galactopyranose in the intracellular. 3-O-alpha-D-Galactosyl-1D-myo-inositol galactohydrolase (EC 3.2.1.22), encoded by BEST7613_0705 or BEST7613_5349.
- H2O + galactan <-> galactan + D-galactopyranose in the intracellular. Galactan galactohydrolase (EC 3.2.1.23), encoded by BEST7613_6560.
- 2 H(+) + D-tagatose 1,6-bisphosphate + UDP <-> UTP (3-) + D-tagatofuranose 6-phosphate(2-) in the intracellular. UTP:D-Tagatose 6-phosphate 1-phosphotransferase (EC 2.7.1.11), encoded by BEST7613_1624 or BEST7613_4703 or BEST7613_5236.
- H(+) + D-tagatose 1,6-bisphosphate + ADP <-> ATP + D-tagatofuranose 6-phosphate(2-) in the intracellular. ATP:D-tagatose-6-phosphate 1-phosphotransferase (EC 2.7.1.11, 2.7.1.144, 2.7.1.145, 2.7.1.56), encoded by BEST7613_1624 or BEST7613_4703 or BEST7613_5236.
- 2 H(+) + D-tagatose 1,6-bisphosphate + CDP <-> CTP(3-) + D-tagatofuranose 6-phosphate(2-) in the intracellular. CTP:D-Tagatose 6-phosphate 1-phosphotransferase (EC 2.7.1.11), encoded by BEST7613_1624 or BEST7613_4703 or BEST7613_5236.
- 2 H(+) + D-tagatose 1,6-bisphosphate + IDP <-> ITP(3-) + D-tagatofuranose 6-phosphate(2-) in the intracellular. ITP:D-Tagatose 6-phosphate 1-phosphotransferase (EC 2.7.1.11), encoded by BEST7613_1624 or BEST7613_4703 or BEST7613_5236.
- H(+) + alpha-D-glucose 6-phosphate(2-) + ADP <-> ATP + alpha-D-glucose in the intracellular. ATP:alpha-D-glucose 6-phosphotransferase (EC 2.7.1.1, 2.7.1.2), encoded by BEST7613_4040 or BEST7613_4861 or BEST7613_5699.
- H2O + alpha-D-glucose 6-phosphate(2-) <-> phosphate + alpha-D-glucose in the intracellular. alpha-D-Glucose 6-phosphate phosphohydrolase (EC 3.1.3.9), encoded by BEST7613_4040 or BEST7613_4861 or BEST7613_5699.

Genes: BEST7613_0921, BEST7613_4440, BEST7613_4040, BEST7613_4861, BEST7613_5699, BEST7613_3541, BEST7613_6220, BEST7613_6713, BEST7613_0705, BEST7613_5349, BEST7613_1624, BEST7613_4703, BEST7613_5236, BEST7613_6955, BEST7613_6265, BEST7613_0283, BEST7613_6600, BEST7613_1700, BEST7613_1713, BEST7613_2775, BEST7613_7038, BEST7613_6970, BEST7613_6971, BEST7613_6560